Propanoate metabolism in Gardnerella vaginalis 409-05
Subsystem of 553190.4 (emmamglass/bacterialvaginosis_interactions), a genome-scale metabolic model of Gardnerella vaginalis 409-05. It holds 4 reactions and 4 genes.
The model file names no subsystems; reactions are grouped by the subsystem or pathway that their identifiers have in BiGG, VMH, KEGG or MetaCyc, so a group may be only a fragment of its pathway.
Gene identifiers with a prefix, such as gva:HMPREF0424_0663, appear to be sequence matches in KEGG and can belong to other species.

- 2-Hydroxybutyrate + NAD <-> 2-Oxobutyrate + NADH + H+ in the cytosol. 2-Hydroxybutyrate:NAD+ oxidoreductase (EC 1.1.1.27), encoded by gva:HMPREF0424_0663.
- CoA + 2-Oxobutyrate <-> Formate + Propionyl-CoA in the cytosol. 2-Oxobutanoate formate lyase (EC 2.3.1.-, 2.3.1.54), encoded by gva:HMPREF0424_0886.
- Phosphate + Propionyl-CoA <-> Propionyl phosphate + CoA in the cytosol. PTAALT-RXN (EC 2.3.1.-, 2.3.1.222, 2.3.1.8), encoded by gva:HMPREF0424_0624.
- Propionate + ATP <-> ADP + Propionyl phosphate in the cytosol. ATP:propanoate phosphotransferase (EC 2.7.2.1, 2.7.2.15), encoded by gva:HMPREF0424_0623.

Genes: gva:HMPREF0424_0663, gva:HMPREF0424_0624, gva:HMPREF0424_0623, gva:HMPREF0424_0886